Rhodopirellula_europaea_6C_1 (AuReMe/HoloInteract): arsenate detoxification I (glutaredoxin)
Organism: Rhodopirellula europaea 6C
3 reactions and 3 genes.
The model file names no subsystems; reactions are grouped by the subsystem or pathway that their identifiers have in BiGG, VMH, KEGG or MetaCyc, so a group may be only a fragment of its pathway.

1. S-adenosyl-L-methionine:arsenite As-methyltransferase
   2 S-adenosyl-L-methionine + arsenic triglutathione + H2O + 2 a reduced thioredoxin -> dimethylarsinous acid + 2 S-adenosyl-L-homocysteine + 3 glutathione + 2 an oxidized thioredoxin + 2 H+  (cytosol)
   Genes: BSI__Clin_U_DA1__k141_127274_11

2. S-adenosyl-L-methionine:methylarsonite As-methyltransferase
   2 dimethylarsinous acid + dioxygen -> 2 cacodylate + 2 H+  (cytosol)

3. arsenate reductase (glutaredoxin)
   arsenate + glutathione + a reduced glutaredoxin + 2 H+ -> arsenous acid + a [glutaredoxin]-glutathione disulfide + H2O  (cytosol)
   Genes: (BSI__Clin_U_DA1__k141_192327_23) or (BSI__Clin_U_DA1__k141_192327_15)

Genes: BSI__Clin_U_DA1__k141_127274_11, BSI__Clin_U_DA1__k141_192327_23, BSI__Clin_U_DA1__k141_192327_15